One subsystem of SRR22360832_bin.28 (ParkinsonLab/Chicken_microbiome), a genome-scale metabolic model of an organism or community that the file does not name: 4 reactions and 1 gene.

1. Ethanol:NADP+ oxidoreductase, EC 1.1.1.2
   NADP + Ethanol <-> H+ + Acetaldehyde + NADPH  (cytosol)
   Genes: k141_153302_8563_7511

2. Glycerol:NADP+ oxidoreductase, EC 1.1.1.21, 1.1.1.139
   NADP + Glycerol <-> H+ + NADPH + D-Glyceraldehyde  (cytosol)
   Genes: k141_153302_8563_7511

3. indole-3-ethanol:NADP+ oxidoreductase, EC 1.1.1.2
   NADP + Tryptophol <-> H+ + NADPH + Indoleacetaldehyde  (cytosol)
   Genes: k141_153302_8563_7511

4. 6-Hydroxyhexanoate:NADP+ oxidoreductase, EC 1.1.1.2
   NADP + 6-Hydroxyhexanoate <-> H+ + NADPH + 6-Oxohexanoate  (cytosol)
   Genes: k141_153302_8563_7511

Subsystem: ethylene glycol biosynthesis (engineered)